Fatty acid metabolism - Staphylococcus xylosus C2a
KEGG pathway sxo01212
Organism: Staphylococcus xylosus C2a (Prokaryotes > Bacteria > Bacilli > Staphylococcus)
Projected from a reference pathway through KEGG orthologs, so not all of it need apply to this organism.
Class: Pathway map

Fatty acid biosynthesis, elongation (module M00083, complete in this genome):
1. Acetyl-[acyl-carrier protein] + Malonyl-[acyl-carrier protein] => Acetoacetyl-[acp]. Acetyl-[acyl-carrier protein] + Malonyl-[acyl-carrier protein] <=> Acetoacetyl-[acp] + CO2 + Acyl-carrier protein (R04355, EC 2.3.1.179). Catalysed by 3-oxoacyl-[acyl-carrier-protein] synthase II: fabF (SXYL_01943).
2. Acetoacetyl-[acp] => (3R)-3-Hydroxybutanoyl-[acyl-carrier protein]. (3R)-3-Hydroxybutanoyl-[acyl-carrier protein] + NADP+ <=> Acetoacetyl-[acp] + NADPH + H+ (R04533, EC 1.1.1.100). Catalysed by 3-oxoacyl-[acyl-carrier protein] reductase: SXYL_01602, SXYL_01646, fabG (SXYL_01654).
3. (3R)-3-Hydroxybutanoyl-[acyl-carrier protein] => But-2-enoyl-[acyl-carrier protein]. (3R)-3-Hydroxybutanoyl-[acyl-carrier protein] <=> But-2-enoyl-[acyl-carrier protein] + H2O (R04428, EC 4.2.1.59). Catalysed by 3-hydroxyacyl-[acyl-carrier-protein] dehydratase: fabZ (SXYL_00834).
4. But-2-enoyl-[acyl-carrier protein] => Butyryl-[acp]. Butyryl-[acp] + NAD+ <=> But-2-enoyl-[acyl-carrier protein] + NADH + H+ (R04429, EC 1.3.1.9). Catalysed by enoyl-[acyl-carrier protein] reductase I: fabI (SXYL_01921). Alternatively: Butyryl-[acp] + NADP+ <=> But-2-enoyl-[acyl-carrier protein] + NADPH + H+ (R04430, EC 1.3.1.10). Catalysed by enoyl-[acyl-carrier protein] reductase I: fabI.
5. Butyryl-[acp] + Malonyl-[acyl-carrier protein] => 3-Oxohexanoyl-[acp]. Butyryl-[acp] + Malonyl-[acyl-carrier protein] <=> 3-Oxohexanoyl-[acp] + CO2 + Acyl-carrier protein (R04952, EC 2.3.1.179). Catalysed by 3-oxoacyl-[acyl-carrier-protein] synthase II: fabF.
6. 3-Oxohexanoyl-[acp] => (3R)-3-Hydroxyhexanoyl-[acyl-carrier protein]. (3R)-3-Hydroxyhexanoyl-[acyl-carrier protein] + NADP+ <=> 3-Oxohexanoyl-[acp] + NADPH + H+ (R04953, EC 1.1.1.100). Catalysed by 3-oxoacyl-[acyl-carrier protein] reductase: SXYL_01602, SXYL_01646, fabG.
7. (3R)-3-Hydroxyhexanoyl-[acyl-carrier protein] => trans-Hex-2-enoyl-[acp]. (3R)-3-Hydroxyhexanoyl-[acyl-carrier protein] <=> trans-Hex-2-enoyl-[acp] + H2O (R04954, EC 4.2.1.59). Catalysed by 3-hydroxyacyl-[acyl-carrier-protein] dehydratase: fabZ.
8. trans-Hex-2-enoyl-[acp] => Hexanoyl-[acp]. Hexanoyl-[acp] + NAD+ <=> trans-Hex-2-enoyl-[acp] + NADH + H+ (R04955, EC 1.3.1.9). Catalysed by enoyl-[acyl-carrier protein] reductase I: fabI. Alternatively: Hexanoyl-[acp] + NADP+ <=> trans-Hex-2-enoyl-[acp] + NADPH + H+ (R04956, EC 1.3.1.10). Catalysed by enoyl-[acyl-carrier protein] reductase I: fabI.
9. Hexanoyl-[acp] + Malonyl-[acyl-carrier protein] => 3-Oxooctanoyl-[acp]. Hexanoyl-[acp] + Malonyl-[acyl-carrier protein] <=> 3-Oxooctanoyl-[acp] + CO2 + Acyl-carrier protein (R04957, EC 2.3.1.179). Catalysed by 3-oxoacyl-[acyl-carrier-protein] synthase II: fabF.
10. 3-Oxooctanoyl-[acp] => (3R)-3-Hydroxyoctanoyl-[acyl-carrier protein]. (3R)-3-Hydroxyoctanoyl-[acyl-carrier protein] + NADP+ <=> 3-Oxooctanoyl-[acp] + NADPH + H+ (R04536, EC 1.1.1.100). Catalysed by 3-oxoacyl-[acyl-carrier protein] reductase: SXYL_01602, SXYL_01646, fabG.
11. (3R)-3-Hydroxyoctanoyl-[acyl-carrier protein] => trans-Oct-2-enoyl-[acp]. (3R)-3-Hydroxyoctanoyl-[acyl-carrier protein] <=> trans-Oct-2-enoyl-[acp] + H2O (R04537, EC 4.2.1.59). Catalysed by 3-hydroxyacyl-[acyl-carrier-protein] dehydratase: fabZ.
12. trans-Oct-2-enoyl-[acp] => Octanoyl-[acp]. Octanoyl-[acp] + NAD+ <=> trans-Oct-2-enoyl-[acp] + NADH + H+ (R04958, EC 1.3.1.9). Catalysed by enoyl-[acyl-carrier protein] reductase I: fabI. Alternatively: Octanoyl-[acp] + NADP+ <=> trans-Oct-2-enoyl-[acp] + NADPH + H+ (R04959, EC 1.3.1.10). Catalysed by enoyl-[acyl-carrier protein] reductase I: fabI.
13. Octanoyl-[acp] + Malonyl-[acyl-carrier protein] => 3-Oxodecanoyl-[acp]. Octanoyl-[acp] + Malonyl-[acyl-carrier protein] <=> 3-Oxodecanoyl-[acp] + CO2 + Acyl-carrier protein (R04960, EC 2.3.1.179). Catalysed by 3-oxoacyl-[acyl-carrier-protein] synthase II: fabF.
14. 3-Oxodecanoyl-[acp] => (3R)-3-Hydroxydecanoyl-[acyl-carrier protein]. (3R)-3-Hydroxydecanoyl-[acyl-carrier protein] + NADP+ <=> 3-Oxodecanoyl-[acp] + NADPH (R04534, EC 1.1.1.100). Catalysed by 3-oxoacyl-[acyl-carrier protein] reductase: SXYL_01602, SXYL_01646, fabG.
15. (3R)-3-Hydroxydecanoyl-[acyl-carrier protein] => trans-Dec-2-enoyl-[acp]. (3R)-3-Hydroxydecanoyl-[acyl-carrier protein] <=> trans-Dec-2-enoyl-[acp] + H2O (R04535, EC 4.2.1.59). Catalysed by 3-hydroxyacyl-[acyl-carrier-protein] dehydratase: fabZ.
16. trans-Dec-2-enoyl-[acp] => Decanoyl-[acp]. Decanoyl-[acp] + NAD+ <=> trans-Dec-2-enoyl-[acp] + NADH + H+ (R04961, EC 1.3.1.9). Catalysed by enoyl-[acyl-carrier protein] reductase I: fabI. Alternatively: Decanoyl-[acp] + NADP+ <=> trans-Dec-2-enoyl-[acp] + NADPH + H+ (R04962, EC 1.3.1.10). Catalysed by enoyl-[acyl-carrier protein] reductase I: fabI.
17. Decanoyl-[acp] + Malonyl-[acyl-carrier protein] => 3-Oxododecanoyl-[acp]. Decanoyl-[acp] + Malonyl-[acyl-carrier protein] <=> 3-Oxododecanoyl-[acp] + CO2 + Acyl-carrier protein (R04963, EC 2.3.1.179). Catalysed by 3-oxoacyl-[acyl-carrier-protein] synthase II: fabF.
18. 3-Oxododecanoyl-[acp] => (3R)-3-Hydroxydodecanoyl-[acyl-carrier protein]. (3R)-3-Hydroxydodecanoyl-[acyl-carrier protein] + NADP+ <=> 3-Oxododecanoyl-[acp] + NADPH + H+ (R04964, EC 1.1.1.100). Catalysed by 3-oxoacyl-[acyl-carrier protein] reductase: SXYL_01602, SXYL_01646, fabG.
19. (3R)-3-Hydroxydodecanoyl-[acyl-carrier protein] => trans-Dodec-2-enoyl-[acp]. (3R)-3-Hydroxydodecanoyl-[acyl-carrier protein] <=> trans-Dodec-2-enoyl-[acp] + H2O (R04965, EC 4.2.1.59). Catalysed by 3-hydroxyacyl-[acyl-carrier-protein] dehydratase: fabZ.
20. trans-Dodec-2-enoyl-[acp] => Dodecanoyl-[acyl-carrier protein]. Dodecanoyl-[acyl-carrier protein] + NAD+ <=> trans-Dodec-2-enoyl-[acp] + NADH + H+ (R04724, EC 1.3.1.9). Catalysed by enoyl-[acyl-carrier protein] reductase I: fabI. Alternatively: Dodecanoyl-[acyl-carrier protein] + NADP+ <=> trans-Dodec-2-enoyl-[acp] + NADPH + H+ (R04725, EC 1.3.1.10). Catalysed by enoyl-[acyl-carrier protein] reductase I: fabI.
21. Dodecanoyl-[acyl-carrier protein] + Malonyl-[acyl-carrier protein] => 3-Oxotetradecanoyl-[acp]. Dodecanoyl-[acyl-carrier protein] + Malonyl-[acyl-carrier protein] <=> 3-Oxotetradecanoyl-[acp] + CO2 + Acyl-carrier protein (R04726, EC 2.3.1.179). Catalysed by 3-oxoacyl-[acyl-carrier-protein] synthase II: fabF.
22. 3-Oxotetradecanoyl-[acp] => (3R)-3-Hydroxytetradecanoyl-[acyl-carrier protein]. (3R)-3-Hydroxytetradecanoyl-[acyl-carrier protein] + NADP+ <=> 3-Oxotetradecanoyl-[acp] + NADPH + H+ (R04566, EC 1.1.1.100). Catalysed by 3-oxoacyl-[acyl-carrier protein] reductase: SXYL_01602, SXYL_01646, fabG.
23. (3R)-3-Hydroxytetradecanoyl-[acyl-carrier protein] => trans-Tetradec-2-enoyl-[acp]. (3R)-3-Hydroxytetradecanoyl-[acyl-carrier protein] <=> trans-Tetradec-2-enoyl-[acp] + H2O (R04568, EC 4.2.1.59). Catalysed by 3-hydroxyacyl-[acyl-carrier-protein] dehydratase: fabZ.
24. trans-Tetradec-2-enoyl-[acp] => Tetradecanoyl-[acp]. Tetradecanoyl-[acp] + NAD+ <=> trans-Tetradec-2-enoyl-[acp] + NADH + H+ (R04966, EC 1.3.1.9). Catalysed by enoyl-[acyl-carrier protein] reductase I: fabI. Alternatively: Tetradecanoyl-[acp] + NADP+ <=> trans-Tetradec-2-enoyl-[acp] + NADPH + H+ (R04967, EC 1.3.1.10). Catalysed by enoyl-[acyl-carrier protein] reductase I: fabI.
25. Tetradecanoyl-[acp] + Malonyl-[acyl-carrier protein] => 3-Oxohexadecanoyl-[acp]. Tetradecanoyl-[acp] + Malonyl-[acyl-carrier protein] <=> 3-Oxohexadecanoyl-[acp] + CO2 + Acyl-carrier protein (R04968, EC 2.3.1.179). Catalysed by 3-oxoacyl-[acyl-carrier-protein] synthase II: fabF.
26. 3-Oxohexadecanoyl-[acp] => (3R)-3-Hydroxypalmitoyl-[acyl-carrier protein]. (3R)-3-Hydroxypalmitoyl-[acyl-carrier protein] + NADP+ <=> 3-Oxohexadecanoyl-[acp] + NADPH + H+ (R04543, EC 1.1.1.100). Catalysed by 3-oxoacyl-[acyl-carrier protein] reductase: SXYL_01602, SXYL_01646, fabG.
27. (3R)-3-Hydroxypalmitoyl-[acyl-carrier protein] => trans-Hexadec-2-enoyl-[acp]. (3R)-3-Hydroxypalmitoyl-[acyl-carrier protein] <=> trans-Hexadec-2-enoyl-[acp] + H2O (R04544, EC 4.2.1.59). Catalysed by 3-hydroxyacyl-[acyl-carrier-protein] dehydratase: fabZ.
28. trans-Hexadec-2-enoyl-[acp] => Hexadecanoyl-[acp]. Hexadecanoyl-[acp] + NAD+ <=> trans-Hexadec-2-enoyl-[acp] + NADH + H+ (R04969, EC 1.3.1.9). Catalysed by enoyl-[acyl-carrier protein] reductase I: fabI. Alternatively: Hexadecanoyl-[acp] + NADP+ <=> trans-Hexadec-2-enoyl-[acp] + NADPH + H+ (R04970, EC 1.3.1.10). Catalysed by enoyl-[acyl-carrier protein] reductase I: fabI.

Fatty acid biosynthesis, initiation (module M00082, complete in this genome):
1. Acetyl-CoA => Malonyl-CoA. ATP + Acetyl-CoA + HCO3- <=> ADP + Orthophosphate + Malonyl-CoA (R00742, EC 6.4.1.2). Catalysed by acetyl-CoA carboxylase, biotin carboxylase subunit: SXYL_01254, accC (SXYL_01327); acetyl-CoA carboxylase carboxyl transferase subunit alpha: accA (SXYL_01168); acetyl-CoA carboxylase carboxyl transferase subunit beta: accD (SXYL_01167); acetyl-CoA carboxylase biotin carboxyl carrier protein: SXYL_01253, accB (SXYL_01326).
2. Malonyl-CoA => Malonyl-[acyl-carrier protein]. Malonyl-CoA + Acyl-carrier protein <=> CoA + Malonyl-[acyl-carrier protein] (R01626, EC 2.3.1.39). Catalysed by [acyl-carrier-protein] S-malonyltransferase: fabD (SXYL_01655).
3. From the substrate of step 1: Acetyl-CoA => Acetyl-[acyl-carrier protein]. Reaction R01624. No gene is listed for this step.
4. Acetyl-[acyl-carrier protein] + Malonyl-[acyl-carrier protein] => Acetoacetyl-[acp]. Reaction R04355 (fabF), as in step 1 of module M00083.
- Alternative to steps 3-4: Acetyl-CoA + Malonyl-[acyl-carrier protein] => Acetoacetyl-[acp]. Acetyl-CoA + Malonyl-[acyl-carrier protein] <=> Acetoacetyl-[acp] + CoA + CO2 (R10707, EC 2.3.1.180). Catalysed by 3-oxoacyl-[acyl-carrier-protein] synthase III: fabH (SXYL_01944), fabH2 (SXYL_02479).

Further reactions:
- (S)-3-Hydroxyhexadecanoyl-CoA <=> 3-Oxopalmitoyl-CoA. (S)-3-Hydroxyhexadecanoyl-CoA + NAD+ <=> 3-Oxopalmitoyl-CoA + NADH + H+ (R04737, EC 1.1.1.35). Catalysed by 3-hydroxyacyl-CoA dehydrogenase: SXYL_02653.
- 3-Oxopalmitoyl-CoA <=> Tetradecanoyl-CoA + Acetyl-CoA. Tetradecanoyl-CoA + Acetyl-CoA <=> CoA + 3-Oxopalmitoyl-CoA (R03991, EC 2.3.1.16). Catalysed by acetyl-CoA acyltransferase: SXYL_02652.
- (S)-3-Hydroxytetradecanoyl-CoA <=> 3-Oxotetradecanoyl-CoA. (S)-3-Hydroxytetradecanoyl-CoA + NAD+ <=> 3-Oxotetradecanoyl-CoA + NADH (R04739, EC 1.1.1.35). Catalysed by 3-hydroxyacyl-CoA dehydrogenase: SXYL_02653.
- 3-Oxotetradecanoyl-CoA <=> Lauroyl-CoA + Acetyl-CoA. Lauroyl-CoA + Acetyl-CoA <=> CoA + 3-Oxotetradecanoyl-CoA (R03858, EC 2.3.1.16). Catalysed by acetyl-CoA acyltransferase: SXYL_02652.
- (S)-3-Hydroxydodecanoyl-CoA <=> 3-Oxododecanoyl-CoA. (S)-3-Hydroxydodecanoyl-CoA + NAD+ <=> 3-Oxododecanoyl-CoA + NADH + H+ (R04741, EC 1.1.1.35). Catalysed by 3-hydroxyacyl-CoA dehydrogenase: SXYL_02653.
- 3-Oxododecanoyl-CoA <=> Decanoyl-CoA + Acetyl-CoA. Decanoyl-CoA + Acetyl-CoA <=> CoA + 3-Oxododecanoyl-CoA (R04742, EC 2.3.1.16). Catalysed by acetyl-CoA acyltransferase: SXYL_02652.
- (S)-Hydroxydecanoyl-CoA <=> 3-Oxodecanoyl-CoA. (S)-Hydroxydecanoyl-CoA + NAD+ <=> 3-Oxodecanoyl-CoA + NADH + H+ (R04743, EC 1.1.1.35). Catalysed by 3-hydroxyacyl-CoA dehydrogenase: SXYL_02653.
- 3-Oxodecanoyl-CoA <=> Octanoyl-CoA + Acetyl-CoA. Octanoyl-CoA + Acetyl-CoA <=> CoA + 3-Oxodecanoyl-CoA (R03778, EC 2.3.1.16). Catalysed by acetyl-CoA acyltransferase: SXYL_02652.
- (S)-3-Hydroxyoctanoyl-CoA <=> 3-Oxooctanoyl-CoA. (S)-3-Hydroxyoctanoyl-CoA + NAD+ <=> 3-Oxooctanoyl-CoA + NADH + H+ (R04745, EC 1.1.1.35). Catalysed by 3-hydroxyacyl-CoA dehydrogenase: SXYL_02653.
- 3-Oxooctanoyl-CoA <=> Hexanoyl-CoA + Acetyl-CoA. Hexanoyl-CoA + Acetyl-CoA <=> CoA + 3-Oxooctanoyl-CoA (R04747, EC 2.3.1.16). Catalysed by acetyl-CoA acyltransferase: SXYL_02652.
- (S)-Hydroxyhexanoyl-CoA <=> 3-Oxohexanoyl-CoA. (S)-Hydroxyhexanoyl-CoA + NAD+ <=> 3-Oxohexanoyl-CoA + NADH + H+ (R04748, EC 1.1.1.35). Catalysed by 3-hydroxyacyl-CoA dehydrogenase: SXYL_02653.
- 3-Oxohexanoyl-CoA <=> Butanoyl-CoA + Acetyl-CoA. Acetyl-CoA + Butanoyl-CoA <=> CoA + 3-Oxohexanoyl-CoA (R01177, EC 2.3.1.16, 2.3.1.9). Catalysed by acetyl-CoA C-acetyltransferase: mvaC (SXYL_00359), vraB (SXYL_02274); acetyl-CoA acyltransferase: SXYL_02652.
- (S)-3-Hydroxybutanoyl-CoA <=> Acetoacetyl-CoA. (S)-3-Hydroxybutanoyl-CoA + NAD+ <=> Acetoacetyl-CoA + NADH + H+ (R01975, EC 1.1.1.35). Catalysed by 3-hydroxyacyl-CoA dehydrogenase: SXYL_02653.
- Acetoacetyl-CoA <=> Acetyl-CoA. 2 Acetyl-CoA <=> CoA + Acetoacetyl-CoA (R00238, EC 2.3.1.16, 2.3.1.9). Catalysed by acetyl-CoA C-acetyltransferase: mvaC, vraB; acetyl-CoA acyltransferase: SXYL_02652.
- Hexadecanoic acid => Palmitoyl-CoA. ATP + Hexadecanoic acid + CoA <=> AMP + Palmitoyl-CoA + Diphosphate (R01280, EC 6.2.1.3). Catalysed by long-chain-fatty-acid---CoA ligase: vraA (SXYL_02275), SXYL_02655.
- Hexadecanoyl-[acp] => 3-Oxostearoyl-[acp]. Hexadecanoyl-[acp] + Malonyl-[acyl-carrier protein] <=> 3-Oxostearoyl-[acp] + Acyl-carrier protein + CO2 (R07762, EC 2.3.1.179). Catalysed by 3-oxoacyl-[acyl-carrier-protein] synthase II: fabF.
- 3-Oxostearoyl-[acp] => (3R)-3-Hydroxyoctadecanoyl-[acyl-carrier protein]. 3-Oxostearoyl-[acp] + NADPH + H+ <=> (3R)-3-Hydroxyoctadecanoyl-[acyl-carrier protein] + NADP+ (R07763, EC 1.1.1.100). Catalysed by 3-oxoacyl-[acyl-carrier protein] reductase: SXYL_01602, SXYL_01646, fabG.
- (3R)-3-Hydroxyoctadecanoyl-[acyl-carrier protein] => (2E)-Octadecenoyl-[acp]. (3R)-3-Hydroxyoctadecanoyl-[acyl-carrier protein] <=> (2E)-Octadecenoyl-[acp] + H2O (R07764, EC 2.3.1.-, 4.2.1.-). Catalysed by 3-hydroxyacyl-[acyl-carrier-protein] dehydratase: fabZ.
- (2E)-Octadecenoyl-[acp] => Octadecanoyl-[acyl-carrier protein]. (2E)-Octadecenoyl-[acp] + NADH + H+ <=> Octadecanoyl-[acyl-carrier protein] + NAD+ (R07765, EC 1.3.1.9). Catalysed by enoyl-[acyl-carrier protein] reductase I: fabI.

Modules complete in this genome:
- beta-Oxidation, acyl-CoA synthesis (M00086)
- Fatty acid biosynthesis, initiation (M00082)
- Fatty acid biosynthesis, elongation (M00083)
